One subsystem of Path2Models BMID000000142590, a genome-scale metabolic model of Corynebacterium pseudotuberculosis 31: 2 reactions and 3 genes.
The model assigns no subsystems; reactions are grouped by the KEGG pathway of their KEGG reaction, so a group may be only a fragment of its pathway. Arrows are two-way because the pipeline did not curate directions.

1. UDP-glucose:NAD+ 6-oxidoreductase, EC 1.1.1.22
   H2O + UDP-D-glucose(2-) + 2 NAD(+) ⇌ 3 H(+) + 2 NADH(2-) + UDP-alpha-D-glucuronate(3-)  (intracellular)
   Genes: Cp31_1921
   KEGG R00286

2. R07671, EC 2.7.1.69
   ascorbate + Protein N(pi)-phospho-L-histidine ⇌ Protein histidine + L-ascorbate-6-phosphate  (intracellular)
   Genes: Cp31_0095 or Cp31_0096
   KEGG R07671

Subsystem: Ascorbate and aldarate metabolism